# Metabolic pathways - Ursus maritimus (polar bear) (part 3 of 15)
KEGG pathway umr01100
Organism: Ursus maritimus (polar bear) (Eukaryotes > Animals > Mammals > Carnivora)
Projected from a reference pathway through KEGG orthologs, so not all of it need apply to this organism.

## N-glycan biosynthesis, complex type (module M00075, complete in this genome)
Step 4: From the product of step 2: (GlcNAc)4 (Man)3 (Asn)1 <=> (GlcNAc)5 (Man)3 (Asn)1. UDP-N-acetyl-D-glucosamine + G00015 <=> UDP + G00020 (R05987, EC 2.4.1.145). Catalysed by alpha-1,3-mannosylglycoprotein beta-1,4-N-acetylglucosaminyltransferase A/B: MGAT4D (103658076), MGAT4A (103671181), MGAT4B (103680013).
Step 5: (GlcNAc)5 (Man)3 (Asn)1 <=> (GlcNAc)6 (Man)3 (Asn)1. UDP-N-acetyl-D-glucosamine + G00020 <=> UDP + G00021 (R05991, EC 2.4.1.155). Catalysed by alpha-1,3(6)-mannosylglycoprotein beta-1,6-N-acetyl-glucosaminyltransferase: MGAT5 (103667662); mannosyl alpha-1,6-glycoprotein beta-1,6-N-acetyl-glucosaminyltransferase, isozyme B: MGAT5B (103665955).
Step 6: (GlcNAc)6 (Man)3 (Asn)1 <=> (GlcNAc)7 (Man)3 (Asn)1. UDP-N-acetyl-D-glucosamine + G00021 <=> UDP + G00022 (R05992, EC 2.4.1.201). Catalysed by alpha-1,3-mannosylglycoprotein beta-1,4-N-acetylglucosaminyltransferase C: MGAT4C (103660061).
Step 7: From the product of step 2: (GlcNAc)4 (Man)3 (Asn)1 <=> Core fucose. GDP-L-fucose + G00015 <=> GDP + Core fucose (R05988, EC 2.4.1.68). Catalysed by glycoprotein 6-alpha-L-fucosyltransferase: FUT8 (103672147).
Step 8: Core fucose <=> (Gal)2 (GlcNAc)4 (LFuc)1 (Man)3 (Asn)1. 2 UDP-D-galactose + Core fucose <=> 2 UDP + G00017 (R05989, EC 2.4.1.38). Catalysed by beta-1,4-galactosyltransferase 1: B4GALT1 (103667105); beta-1,4-galactosyltransferase 2: B4GALT2 (103670800); beta-1,4-galactosyltransferase 3: 103657308, B4GALT3 (103672017).
Step 9: (Gal)2 (GlcNAc)4 (LFuc)1 (Man)3 (Asn)1 <=> DS 3. 2 CMP-N-acetylneuraminate + G00017 <=> 2 CMP + DS 3 (R05990, EC 2.4.3.1). Catalysed by beta-galactoside alpha-2,6-sialyltransferase (sialyltransferase 1): ST6GAL1 (103676045).

## Adenine ribonucleotide degradation, AMP => Urate (module M00958, complete in this genome)
Step 1: AMP <=> IMP. AMP + H2O <=> IMP + Ammonia (R00181, EC 3.5.4.6). Catalysed by AMP deaminase: AMPD3 (103656395), AMPD1 (103669423), AMPD2 (103675203).
Step 2: IMP <=> Inosine. IMP + H2O <=> Inosine + Orthophosphate (R01126, EC 3.1.3.5). Catalysed by 5'-nucleotidase: NT5M (103658489), NT5C (103665725), NT5C1A (103666350), NT5C1B (103671709), NT5DC4 (103671866), NT5C2 (103682122); 5'-nucleotidase: NT5E (103657447).
Step 3: From the substrate of step 1: AMP <=> Adenosine. AMP + H2O <=> Adenosine + Orthophosphate (R00183, EC 3.1.3.5). Catalysed by 5'-nucleotidase: NT5M, NT5C, NT5C1A, NT5C1B, NT5DC4, NT5C2; 5'-nucleotidase: NT5E.
Step 4: Adenosine <=> Inosine. Adenosine + H2O <=> Inosine + Ammonia (R01560, EC 3.5.4.4). Catalysed by adenosine deaminase: ADA (103669731); purine-nucleoside/S-methyl-5'-thioadenosine phosphorylase / adenosine deaminase: LACC1; adenosine deaminase CECR1: ADA2 (103675700).
Step 5: Inosine <=> Hypoxanthine. Inosine + Orthophosphate <=> Hypoxanthine + alpha-D-Ribose 1-phosphate (R01863, EC 2.4.2.1). Catalysed by purine-nucleoside phosphorylase: PNP (103656309); purine-nucleoside/S-methyl-5'-thioadenosine phosphorylase / adenosine deaminase: LACC1.
Step 6: Hypoxanthine <=> Xanthine. Hypoxanthine + NAD+ + H2O <=> Xanthine + NADH + H+ (R01768, EC 1.17.1.4). Catalysed by xanthine dehydrogenase/oxidase: XDH (103671606). Alternatively: Hypoxanthine + Oxygen + H2O <=> Xanthine + Hydrogen peroxide (R01769, EC 1.17.3.2). Catalysed by xanthine dehydrogenase/oxidase: XDH.
Step 7: Xanthine <=> Urate. Xanthine + NAD+ + H2O <=> Urate + NADH + H+ (R02103, EC 1.17.1.4). Catalysed by xanthine dehydrogenase/oxidase: XDH. Alternatively: Xanthine + H2O + Oxygen <=> Urate + Hydrogen peroxide (R02107, EC 1.17.3.2). Catalysed by xanthine dehydrogenase/oxidase: XDH.

## Deoxyribonucleotide biosynthesis, ADP/GDP/CDP/UDP => dATP/dGTP/dCTP/dUTP (module M00053, complete in this genome)
Step 1: ADP <=> dADP. dADP + Thioredoxin disulfide + H2O <=> Thioredoxin + ADP (R02017, EC 1.17.4.1). Catalysed by ribonucleoside-diphosphate reductase subunit M1: RRM1 (103678102); ribonucleoside-diphosphate reductase subunit M2: RRM2 (103660736), RRM2B (103661517).
Step 2: dADP <=> dATP. ATP + dADP <=> ADP + dATP (R01137, EC 2.7.4.6). Catalysed by nucleoside-diphosphate kinase: NME1 (103660254), NME7 (103667663), NME4 (103668454), NME6 (103674858), NME3 (121103858), 121105022; adenylate/nucleoside-diphosphate kinase: AK9 (103677023).
Step 3: New starting compound: GDP <=> dGDP. dGDP + Thioredoxin disulfide + H2O <=> GDP + Thioredoxin (R02019, EC 1.17.4.1). Catalysed by ribonucleoside-diphosphate reductase subunit M1: RRM1; ribonucleoside-diphosphate reductase subunit M2: RRM2, RRM2B.
Step 4: dGDP <=> dGTP. ATP + dGDP <=> ADP + dGTP (R01857, EC 2.7.4.6). Catalysed by nucleoside-diphosphate kinase: NME1, NME7, NME4, NME6, NME3, 121105022; adenylate/nucleoside-diphosphate kinase: AK9.
Step 5: New starting compound: CDP <=> dCDP. dCDP + Thioredoxin disulfide + H2O <=> Thioredoxin + CDP (R02024, EC 1.17.4.1). Catalysed by ribonucleoside-diphosphate reductase subunit M1: RRM1; ribonucleoside-diphosphate reductase subunit M2: RRM2, RRM2B.
Step 6: dCDP <=> dCTP. ATP + dCDP <=> ADP + dCTP (R02326, EC 2.7.4.6). Catalysed by nucleoside-diphosphate kinase: NME1, NME7, NME4, NME6, NME3, 121105022; adenylate/nucleoside-diphosphate kinase: AK9.
Step 7: New starting compound: UDP <=> dUDP. dUDP + Thioredoxin disulfide + H2O <=> Thioredoxin + UDP (R02018, EC 1.17.4.1). Catalysed by ribonucleoside-diphosphate reductase subunit M1: RRM1; ribonucleoside-diphosphate reductase subunit M2: RRM2, RRM2B.
Step 8: dUDP <=> dUTP. ATP + dUDP <=> ADP + dUTP (R02331, EC 2.7.4.6). Catalysed by nucleoside-diphosphate kinase: NME1, NME7, NME4, NME6, NME3, 121105022; adenylate/nucleoside-diphosphate kinase: AK9.

## Citrate cycle, first carbon oxidation, oxaloacetate => 2-oxoglutarate (module M00010, complete in this genome)
Step 1: Oxaloacetate + Acetyl-CoA <=> Citrate. Citrate + CoA <=> Acetyl-CoA + H2O + Oxaloacetate (R00351, EC 2.3.3.1). Catalysed by citrate synthase: CS (103656932).
Step 2: Citrate <=> Isocitrate. Citrate <=> cis-Aconitate + H2O (R01325, EC 4.2.1.3). Catalysed by aconitate hydratase: ACO1 (103667019), ACO2 (103674083). Then: Isocitrate <=> cis-Aconitate + H2O (R01900, EC 4.2.1.3). Catalysed by aconitate hydratase: ACO1, ACO2. Alternatively: Citrate <=> Isocitrate (R01324, EC 4.2.1.3). Catalysed by aconitate hydratase: ACO1, ACO2.
Step 3: Isocitrate <=> 2-Oxoglutarate. Isocitrate + NADP+ <=> Oxalosuccinate + NADPH + H+ (R01899, EC 1.1.1.42). Catalysed by isocitrate dehydrogenase: IDH1 (103659809), IDH2 (103660190). Then: Oxalosuccinate <=> 2-Oxoglutarate + CO2 (R00268, EC 1.1.1.42). Catalysed by isocitrate dehydrogenase: IDH1, IDH2. Alternatively: Isocitrate + NADP+ <=> 2-Oxoglutarate + CO2 + NADPH + H+ (R00267, EC 1.1.1.42). Catalysed by isocitrate dehydrogenase: IDH1, IDH2. Alternatively: Isocitrate + NAD+ <=> 2-Oxoglutarate + CO2 + NADH + H+ (R00709, EC 1.1.1.41). Catalysed by isocitrate dehydrogenase (NAD+): 103659417, IDH3A (103660316), IDH3B (103674513), IDH3G (103679698).

## Glucuronate pathway (uronate pathway) (module M00014, complete in this genome)
Step 1: UDP-glucose <=> UDP-glucuronate. UDP-glucose + H2O + 2 NAD+ <=> UDP-glucuronate + 2 NADH + 2 H+ (R00286, EC 1.1.1.22). Catalysed by UDPglucose 6-dehydrogenase: UGDH (103672682).
Step 2: UDP-glucuronate <=> beta-D-Glucuronoside. UDP-glucuronate + ROH <=> UDP + beta-D-Glucuronoside (R01383, EC 2.4.1.17). Catalysed by glucuronosyltransferase: UGT2B4 (103656298), 103656322, 103656324, 103662655, 103679183.
Step 3: beta-D-Glucuronoside <=> D-Glucuronate. H2O + beta-D-Glucuronoside <=> D-Glucuronate + Alcohol (R01478, EC 3.2.1.31). Catalysed by beta-glucuronidase: GUSB (103670241); klotho: KL (103664359).
Step 4: D-Glucuronate <=> L-Gulonate. L-Gulonate + NADP+ <=> D-Glucuronate + NADPH + H+ (R01481, EC 1.1.1.2). Catalysed by alcohol dehydrogenase (NADP+): AKR1A1 (103670772).
Step 5: L-Gulonate <=> 3-Dehydro-L-gulonate. L-Gulonate + NAD+ <=> 3-Dehydro-L-gulonate + NADH + H+ (R02640, EC 1.1.1.45). Catalysed by L-gulonate 3-dehydrogenase: CRYL1 (103664279).
Step 6: 3-Dehydro-L-gulonate <=> L-Xylulose. Reaction R01905. No gene is listed for this step.
Step 7: L-Xylulose <=> Xylitol. Xylitol + NADP+ <=> L-Xylulose + NADPH + H+ (R01904, EC 1.1.1.10). Catalysed by L-xylulose reductase: DCXR (121104942).
Step 8: Xylitol <=> D-Xylulose. Xylitol + NAD+ <=> D-Xylulose + NADH + H+ (R01896, EC 1.1.1.14). Catalysed by L-iditol 2-dehydrogenase: SORD (103656573).
Step 9: D-Xylulose <=> D-Xylulose 5-phosphate. ATP + D-Xylulose <=> ADP + D-Xylulose 5-phosphate (R01639, EC 2.7.1.17). Catalysed by xylulokinase: XYLB (103682164).

## Heparan sulfate degradation (module M00078, complete in this genome)
Step 1: Heparan sulfate <=> (GlcA)2 (GlcN)1 (GlcNAc)1 (LIdoA)1 (S)4. Heparan sulfate + H2O <=> Heparan sulfate + G13034 (R07811, EC 3.2.1.166, 3.2.1.-). Catalysed by heparanase: HPSE (103665420); heparanase 2: HPSE2 (103675767).
Step 2: (GlcA)2 (GlcN)1 (GlcNAc)1 (LIdoA)1 (S)4 <=> (GlcA)2 (GlcN)1 (GlcNAc)1 (LIdoA)1 (S)3. G13034 + H2O <=> G13035 + Sulfate (R07812, EC 3.1.6.13). Catalysed by iduronate 2-sulfatase: IDS (103662556).
Step 3: (GlcA)2 (GlcN)1 (GlcNAc)1 (LIdoA)1 (S)3 <=> (GlcA)2 (GlcN)1 (GlcNAc)1 (S)3. G13035 + H2O <=> G13036 + L-Iduronic acid (R07813, EC 3.2.1.76). Catalysed by L-iduronidase: IDUA (103676887).
Step 4: (GlcA)2 (GlcN)1 (GlcNAc)1 (S)3 <=> (GlcA)2 (GlcN)1 (GlcNAc)1 (S)2. G13036 + H2O <=> G13037 + Sulfate (R07814, EC 3.10.1.1). Catalysed by N-sulfoglucosamine sulfohydrolase: SGSH (103665802).
Step 5: (GlcA)2 (GlcN)1 (GlcNAc)1 (S)2 <=> (GlcA)2 (GlcNAc)2 (S)2. Acetyl-CoA + G13037 <=> CoA + G13038 (R07815, EC 2.3.1.78). Catalysed by heparan-alpha-glucosaminide N-acetyltransferase: HGSNAT (103677041).
Step 6: (GlcA)2 (GlcNAc)2 (S)2 <=> (GlcA)2 (GlcNAc)1 (S)2. G13038 + H2O <=> G13039 + N-Acetyl-D-glucosamine (R07816, EC 3.2.1.50). Catalysed by alpha-N-acetylglucosaminidase: NAGLU (103672624).
Step 7: (GlcA)2 (GlcNAc)1 (S)2 <=> (GlcA)2 (GlcNAc)1 (S)1. Reaction R07817. No gene is listed for this step.
Step 8: (GlcA)2 (GlcNAc)1 (S)1 <=> (GlcA)1 (GlcNAc)1 (S)1. G13040 + H2O <=> G09660 + D-Glucuronate (R07818, EC 3.2.1.31). Catalysed by beta-glucuronidase: GUSB.
Step 9: (GlcA)1 (GlcNAc)1 (S)1 <=> (GlcA)1 (GlcNAc)1. G09660 + H2O <=> G02632 + Sulfate (R07819, EC 3.1.6.14). Catalysed by N-acetylglucosamine-6-sulfatase: GNS (103656835).

## beta-Oxidation, peroxisome, VLCFA (module M00861, complete in this genome)
Step 1: (6Z,9Z,12Z,15Z,18Z,21Z)-Tetracosahexaenoyl-CoA => (2E,6Z,9Z,12Z,15Z,18Z,21Z)-Tetracosaheptaenoyl-CoA. (6Z,9Z,12Z,15Z,18Z,21Z)-Tetracosahexaenoyl-CoA + Oxygen <=> (2E,6Z,9Z,12Z,15Z,18Z,21Z)-Tetracosaheptaenoyl-CoA + Hydrogen peroxide (R07934, EC 1.3.3.6). Catalysed by acyl-CoA oxidase: ACOX1, ACOX3.
Step 2: (2E,6Z,9Z,12Z,15Z,18Z,21Z)-Tetracosaheptaenoyl-CoA => (3R,6Z,9Z,12Z,15Z,18Z,21Z)-3-Hydroxytetracosahexaenoyl-CoA. (3R,6Z,9Z,12Z,15Z,18Z,21Z)-3-Hydroxytetracosahexaenoyl-CoA <=> (2E,6Z,9Z,12Z,15Z,18Z,21Z)-Tetracosaheptaenoyl-CoA + H2O (R07935, EC 4.2.1.119). Catalysed by (3R)-3-hydroxyacyl-CoA dehydrogenase / 3a,7a,12a-trihydroxy-5b-cholest-24-enoyl-CoA hydratase / enoyl-CoA hydratase 2: HSD17B4 (103670554).
Step 3: (3R,6Z,9Z,12Z,15Z,18Z,21Z)-3-Hydroxytetracosahexaenoyl-CoA => (6Z,9Z,12Z,15Z,18Z,21Z)-3-Oxotetracosahexaenoyl-CoA. (3R,6Z,9Z,12Z,15Z,18Z,21Z)-3-Hydroxytetracosahexaenoyl-CoA + NAD+ <=> (6Z,9Z,12Z,15Z,18Z,21Z)-3-Oxotetracosahexaenoyl-CoA + NADH + H+ (R07936, EC 1.1.1.-). Catalysed by (3R)-3-hydroxyacyl-CoA dehydrogenase / 3a,7a,12a-trihydroxy-5b-cholest-24-enoyl-CoA hydratase / enoyl-CoA hydratase 2: HSD17B4.
Step 4: (6Z,9Z,12Z,15Z,18Z,21Z)-3-Oxotetracosahexaenoyl-CoA => (4Z,7Z,10Z,13Z,16Z,19Z)-Docosahexaenoyl-CoA. (4Z,7Z,10Z,13Z,16Z,19Z)-Docosahexaenoyl-CoA + Acetyl-CoA <=> CoA + (6Z,9Z,12Z,15Z,18Z,21Z)-3-Oxotetracosahexaenoyl-CoA (R07937, EC 2.3.1.16, 2.3.1.176). Catalysed by acetyl-CoA acyltransferase 1: ACAA1; sterol carrier protein 2: SCP2 (103670702).
Step 5: New starting compound: (6Z,9Z,12Z,15Z,18Z)-Tetracosapentaenoyl-CoA => (2E,6Z,9Z,12Z,15Z,18Z)-Tetracosahexaenoyl-CoA. (6Z,9Z,12Z,15Z,18Z)-Tetracosapentaenoyl-CoA + Oxygen <=> (2E,6Z,9Z,12Z,15Z,18Z)-Tetracosahexaenoyl-CoA + Hydrogen peroxide (R07950, EC 1.3.3.6). Catalysed by acyl-CoA oxidase: ACOX1, ACOX3.
Step 6: (2E,6Z,9Z,12Z,15Z,18Z)-Tetracosahexaenoyl-CoA => (3R,6Z,9Z,12Z,15Z,18Z)-3-Hydroxytetracosapentaenoyl-CoA. (3R,6Z,9Z,12Z,15Z,18Z)-3-Hydroxytetracosapentaenoyl-CoA <=> (2E,6Z,9Z,12Z,15Z,18Z)-Tetracosahexaenoyl-CoA + H2O (R07951, EC 4.2.1.119). Catalysed by (3R)-3-hydroxyacyl-CoA dehydrogenase / 3a,7a,12a-trihydroxy-5b-cholest-24-enoyl-CoA hydratase / enoyl-CoA hydratase 2: HSD17B4.
Step 7: (3R,6Z,9Z,12Z,15Z,18Z)-3-Hydroxytetracosapentaenoyl-CoA => (6Z,9Z,12Z,15Z,18Z)-3-Oxotetracosapentaenoyl-CoA. (3R,6Z,9Z,12Z,15Z,18Z)-3-Hydroxytetracosapentaenoyl-CoA + NAD+ <=> (6Z,9Z,12Z,15Z,18Z)-3-Oxotetracosapentaenoyl-CoA + NADH + H+ (R07952, EC 1.1.1.-). Catalysed by (3R)-3-hydroxyacyl-CoA dehydrogenase / 3a,7a,12a-trihydroxy-5b-cholest-24-enoyl-CoA hydratase / enoyl-CoA hydratase 2: HSD17B4.
Step 8: (6Z,9Z,12Z,15Z,18Z)-3-Oxotetracosapentaenoyl-CoA => (4Z,7Z,10Z,13Z,16Z)-Docosapentaenoyl-CoA. (4Z,7Z,10Z,13Z,16Z)-Docosapentaenoyl-CoA + Acetyl-CoA <=> CoA + (6Z,9Z,12Z,15Z,18Z)-3-Oxotetracosapentaenoyl-CoA (R07953, EC 2.3.1.16, 2.3.1.176). Catalysed by acetyl-CoA acyltransferase 1: ACAA1; sterol carrier protein 2: SCP2.

## Heme biosynthesis, animals and fungi, glycine => heme (module M00868, complete in this genome)
Step 1: Glycine <=> 5-Aminolevulinate. Succinyl-CoA + Glycine <=> 5-Aminolevulinate + CoA + CO2 (R00830, EC 2.3.1.37). Catalysed by 5-aminolevulinate synthase: ALAS1 (103674770), ALAS2 (103682097).
Step 2: 5-Aminolevulinate <=> Porphobilinogen. 2 5-Aminolevulinate <=> Porphobilinogen + 2 H2O (R00036, EC 4.2.1.24). Catalysed by porphobilinogen synthase: ALAD (103678603).
Step 3: Porphobilinogen <=> Hydroxymethylbilane. 4 Porphobilinogen + H2O <=> Hydroxymethylbilane + 4 Ammonia (R00084, EC 2.5.1.61). Catalysed by hydroxymethylbilane synthase: HMBS (103662317).
Step 4: Hydroxymethylbilane <=> Uroporphyrinogen III. Hydroxymethylbilane <=> Uroporphyrinogen III + H2O (R03165, EC 4.2.1.75). Catalysed by uroporphyrinogen-III synthase: UROS (103658113).
Step 5: Uroporphyrinogen III <=> Coproporphyrinogen III. Uroporphyrinogen III <=> Coproporphyrinogen III + 4 CO2 (R03197, EC 4.1.1.37). Catalysed by uroporphyrinogen decarboxylase: UROD (103670782).
Step 6: Coproporphyrinogen III <=> Protoporphyrinogen IX. Coproporphyrinogen III + Oxygen <=> Protoporphyrinogen IX + 2 CO2 + 2 H2O (R03220, EC 1.3.3.3). Catalysed by coproporphyrinogen III oxidase: CPOX (103673239).
Step 7: Protoporphyrinogen IX <=> Protoporphyrin. Protoporphyrinogen IX + 3 Oxygen <=> Protoporphyrin + 3 Hydrogen peroxide (R03222, EC 1.3.3.4). Catalysed by protoporphyrinogen/coproporphyrinogen III oxidase: PPOX (103672018).
Step 8: Protoporphyrin <=> Heme. Protoporphyrin + Fe2+ <=> Heme + 2 H+ (R00310, EC 4.98.1.1). Catalysed by protoporphyrin/coproporphyrin ferrochelatase: FECH (103676098).

## beta-Oxidation, peroxisome, tri/dihydroxycholestanoyl-CoA => choloyl/chenodeoxycholoyl-CoA (module M00862, complete in this genome)
Step 1: (25S)-3alpha,7alpha,12alpha-Trihydroxy-5beta-cholestan-26-oyl-CoA <=> (24E)-3alpha,7alpha,12alpha-Trihydroxy-5beta-cholest-24-enoyl-CoA. (25S)-3alpha,7alpha,12alpha-Trihydroxy-5beta-cholestan-26-oyl-CoA + Acceptor <=> (24E)-3alpha,7alpha,12alpha-Trihydroxy-5beta-cholest-24-enoyl-CoA + Reduced acceptor (R08735, EC 1.17.99.3). Catalysed by 3alpha,7alpha,12alpha-trihydroxy-5beta-cholestanoyl-CoA 24-hydroxylase: ACOX2 (103674276).
Step 2: (24E)-3alpha,7alpha,12alpha-Trihydroxy-5beta-cholest-24-enoyl-CoA <=> (24R,25R)-3alpha,7alpha,12alpha,24-Tetrahydroxy-5beta-cholestanoyl-CoA. (24R,25R)-3alpha,7alpha,12alpha,24-Tetrahydroxy-5beta-cholestanoyl-CoA <=> (24E)-3alpha,7alpha,12alpha-Trihydroxy-5beta-cholest-24-enoyl-CoA + H2O (R04813, EC 4.2.1.107). Catalysed by (3R)-3-hydroxyacyl-CoA dehydrogenase / 3a,7a,12a-trihydroxy-5b-cholest-24-enoyl-CoA hydratase / enoyl-CoA hydratase 2: HSD17B4.
Step 3: (24R,25R)-3alpha,7alpha,12alpha,24-Tetrahydroxy-5beta-cholestanoyl-CoA <=> 3alpha,7alpha,12alpha-Trihydroxy-5beta-24-oxocholestanoyl-CoA. (24R,25R)-3alpha,7alpha,12alpha,24-Tetrahydroxy-5beta-cholestanoyl-CoA + NAD+ <=> 3alpha,7alpha,12alpha-Trihydroxy-5beta-24-oxocholestanoyl-CoA + NADH + H+ (R04812, EC 1.1.1.-). Catalysed by (3R)-3-hydroxyacyl-CoA dehydrogenase / 3a,7a,12a-trihydroxy-5b-cholest-24-enoyl-CoA hydratase / enoyl-CoA hydratase 2: HSD17B4.
Step 4: 3alpha,7alpha,12alpha-Trihydroxy-5beta-24-oxocholestanoyl-CoA <=> Choloyl-CoA. Propanoyl-CoA + Choloyl-CoA <=> CoA + 3alpha,7alpha,12alpha-Trihydroxy-5beta-24-oxocholestanoyl-CoA (R03719, EC 2.3.1.176). Catalysed by sterol carrier protein 2: SCP2.
Step 5: New starting compound: (25S)-3alpha,7alpha-Dihydroxy-5beta-cholestanoyl-CoA <=> (24E)-3alpha,7alpha-Dihydroxy-5beta-cholest-24-enoyl-CoA. (25S)-3alpha,7alpha-Dihydroxy-5beta-cholestanoyl-CoA + Acceptor <=> (24E)-3alpha,7alpha-Dihydroxy-5beta-cholest-24-enoyl-CoA + Reduced acceptor (R08740, EC 1.17.99.3). Catalysed by 3alpha,7alpha,12alpha-trihydroxy-5beta-cholestanoyl-CoA 24-hydroxylase: ACOX2.
Step 6: (24E)-3alpha,7alpha-Dihydroxy-5beta-cholest-24-enoyl-CoA <=> (24R,25R)-3alpha,7alpha,24-Trihydroxy-5beta-cholestanoyl-CoA. (24E)-3alpha,7alpha-Dihydroxy-5beta-cholest-24-enoyl-CoA + H2O <=> (24R,25R)-3alpha,7alpha,24-Trihydroxy-5beta-cholestanoyl-CoA (R04809, EC 4.2.1.107). Catalysed by (3R)-3-hydroxyacyl-CoA dehydrogenase / 3a,7a,12a-trihydroxy-5b-cholest-24-enoyl-CoA hydratase / enoyl-CoA hydratase 2: HSD17B4.
Step 7: (24R,25R)-3alpha,7alpha,24-Trihydroxy-5beta-cholestanoyl-CoA <=> 3alpha,7alpha-Dihydroxy-5beta-24-oxocholestanoyl-CoA. (24R,25R)-3alpha,7alpha,24-Trihydroxy-5beta-cholestanoyl-CoA + NAD+ <=> 3alpha,7alpha-Dihydroxy-5beta-24-oxocholestanoyl-CoA + NADH + H+ (R04810, EC 1.1.1.-). Catalysed by (3R)-3-hydroxyacyl-CoA dehydrogenase / 3a,7a,12a-trihydroxy-5b-cholest-24-enoyl-CoA hydratase / enoyl-CoA hydratase 2: HSD17B4.
Step 8: 3alpha,7alpha-Dihydroxy-5beta-24-oxocholestanoyl-CoA <=> Chenodeoxycholoyl-CoA. Propanoyl-CoA + Chenodeoxycholoyl-CoA <=> CoA + 3alpha,7alpha-Dihydroxy-5beta-24-oxocholestanoyl-CoA (R04811, EC 2.3.1.176). Catalysed by sterol carrier protein 2: SCP2.

## NAD biosynthesis, tryptophan => quinolinate => NAD (module M00912, complete in this genome)
Step 1: L-Tryptophan <=> L-Formylkynurenine. L-Tryptophan + Oxygen <=> L-Formylkynurenine (R00678, EC 1.13.11.11, 1.13.11.52). Catalysed by tryptophan 2,3-dioxygenase: TDO2 (103658047); indoleamine 2,3-dioxygenase: IDO2 (103677106), IDO1 (103677107).
Step 2: L-Formylkynurenine <=> L-Kynurenine. L-Formylkynurenine + H2O <=> Formate + L-Kynurenine (R01959, EC 3.5.1.9). Catalysed by arylformamidase: AFMID (103665785).
Step 3: L-Kynurenine <=> 3-Hydroxy-L-kynurenine. L-Kynurenine + Oxygen + NADPH + H+ <=> 3-Hydroxy-L-kynurenine + NADP+ + H2O (R01960, EC 1.14.13.9). Catalysed by kynurenine 3-monooxygenase: KMO (103666589).
Step 4: 3-Hydroxy-L-kynurenine <=> 3-Hydroxyanthranilate. 3-Hydroxy-L-kynurenine + H2O <=> 3-Hydroxyanthranilate + L-Alanine (R02668, EC 3.7.1.3). Catalysed by kynureninase: KYNU (103667687).
Step 5: 3-Hydroxyanthranilate <=> 2-Amino-3-carboxymuconate semialdehyde. 3-Hydroxyanthranilate + Oxygen <=> 2-Amino-3-carboxymuconate semialdehyde (R02665, EC 1.13.11.6). Catalysed by 3-hydroxyanthranilate 3,4-dioxygenase: HAAO (103671196).
Step 6: 2-Amino-3-carboxymuconate semialdehyde <=> Quinolinate. Quinolinate + H2O <=> 2-Amino-3-carboxymuconate semialdehyde (R04293). Non-enzymatic.
Step 7: Quinolinate <=> Nicotinate D-ribonucleotide. Nicotinate D-ribonucleotide + Diphosphate + CO2 <=> Quinolinate + 5-Phospho-alpha-D-ribose 1-diphosphate (R03348, EC 2.4.2.19). Catalysed by nicotinate-nucleotide pyrophosphorylase (carboxylating): QPRT (103657851).
Step 8: Nicotinate D-ribonucleotide <=> Deamino-NAD+. ATP + Nicotinate D-ribonucleotide <=> Diphosphate + Deamino-NAD+ (R03005, EC 2.7.7.1, 2.7.7.18). Catalysed by nicotinamide mononucleotide adenylyltransferase: NMNAT1 (103666668), NMNAT2 (103672413), NMNAT3 (103678531).
Step 9: Deamino-NAD+ <=> NAD+. ATP + Deamino-NAD+ + L-Glutamine + H2O <=> AMP + Diphosphate + NAD+ + L-Glutamate (R00257, EC 6.3.5.1). Catalysed by NAD+ synthase (glutamine-hydrolysing): NADSYN1 (103671067).

## C19-Steroid hormone biosynthesis (androgen backdoor pathway), pregnenolone => androsterone => dihydrotestosterone (module M00977, complete in this genome)
Step 1: Pregnenolone <=> 17alpha-Hydroxypregnenolone. Pregnenolone + [Reduced NADPH---hemoprotein reductase] + Oxygen <=> 17alpha-Hydroxypregnenolone + [Oxidized NADPH---hemoprotein reductase] + H2O (R03783, EC 1.14.14.19). Catalysed by steroid 17alpha-monooxygenase / 17alpha-hydroxyprogesterone deacetylase: 103681600.
Step 2: 17alpha-Hydroxypregnenolone <=> 17alpha-Hydroxyprogesterone. 17alpha-Hydroxypregnenolone + NAD+ <=> 17alpha-Hydroxyprogesterone + NADH + H+ (R03327, EC 1.1.1.145, 5.3.3.1). Catalysed by 3beta-hydroxy-Delta5-steroid dehydrogenase / steroid Delta-isomerase: 103677123.
Step 3: 17alpha-Hydroxyprogesterone <=> 5alpha-Pregnan-17alpha-ol-3,20-dione. 5alpha-Pregnan-17alpha-ol-3,20-dione + NADP+ <=> 17alpha-Hydroxyprogesterone + NADPH + H+ (R13215, EC 1.3.1.22). Catalysed by 3-oxo-5-alpha-steroid 4-dehydrogenase 1: SRD5A1 (103679225).
Step 4: 5alpha-Pregnan-17alpha-ol-3,20-dione <=> 5alpha-Pregnane-3alpha,17alpha-diol-20-one. 5alpha-Pregnan-17alpha-ol-3,20-dione + NADH + H+ <=> 5alpha-Pregnane-3alpha,17alpha-diol-20-one + NAD+ (R13216, EC 1.1.1.239). Catalysed by 17beta-estradiol 17-dehydrogenase / all-trans-retinol dehydrogenase (NAD+) / 3alpha(17beta)-hydroxysteroid dehydrogenase (NAD+): HSD17B6 (103656323).
Step 5: 5alpha-Pregnane-3alpha,17alpha-diol-20-one <=> Androsterone. 5alpha-Pregnane-3alpha,17alpha-diol-20-one + [Reduced NADPH---hemoprotein reductase] + Oxygen <=> Androsterone + Acetate + [Oxidized NADPH---hemoprotein reductase] + H2O (R13218, EC 1.14.14.32). Catalysed by steroid 17alpha-monooxygenase / 17alpha-hydroxyprogesterone deacetylase: 103681600.
Step 6: Androsterone <=> Androstan-3alpha,17beta-diol. Androstan-3alpha,17beta-diol + NAD+ <=> Androsterone + NADH + H+ (R13039, EC 1.1.1.51, 1.1.1.-). Catalysed by aldo-keto reductase family 1 member C3: 103676234; hydroxysteroid 17beta dehydrogenase 11: HSD17B11 (103676956). Alternatively: Androsterone + NADPH + H+ <=> Androstan-3alpha,17beta-diol + NADP+ (R13219, EC 1.1.1.51, 1.1.1.64). Catalysed by aldo-keto reductase family 1 member C3: 103676234; testosterone 17beta-dehydrogenase (NADP+): HSD17B3 (103682216).
Step 7: Androstan-3alpha,17beta-diol <=> Dihydrotestosterone. Androstan-3alpha,17beta-diol + NAD+ <=> Dihydrotestosterone + NADH + H+ (R04330, EC 1.1.1.239, 1.1.1.-). Catalysed by 17beta-estradiol 17-dehydrogenase / all-trans-retinol dehydrogenase (NAD+) / 3alpha(17beta)-hydroxysteroid dehydrogenase (NAD+): HSD17B6; 11-cis-retinol dehydrogenase / 3alpha-hydroxysteroid dehydrogenase: RDH5 (103682388); retinol dehydrogenase / 3alpha-hydroxysteroid dehydrogenase: DHRS9 (103659536).

## Ubiquinone biosynthesis, eukaryotes, 4-hydroxybenzoate + polyprenyl-PP => ubiquinone (module M00128, complete in this genome)
Step 1: 4-Hydroxybenzoate + all-trans-Polyprenyl diphosphate <=> 4-Hydroxy-3-polyprenylbenzoate. all-trans-Polyprenyl diphosphate + 4-Hydroxybenzoate <=> 4-Hydroxy-3-polyprenylbenzoate + Diphosphate (R05000, EC 2.5.1.39). Catalysed by 4-hydroxybenzoate polyprenyltransferase: COQ2 (103665371).
Step 2: 4-Hydroxy-3-polyprenylbenzoate <=> 3,4-Dihydroxy-5-polyprenylbenzoate. 4-Hydroxy-3-polyprenylbenzoate + 2 Reduced [2Fe-2S] ferredoxin + Oxygen + 2 H+ <=> 3,4-Dihydroxy-5-polyprenylbenzoate + 2 Oxidized [2Fe-2S] ferredoxin + H2O (R08770, EC 1.14.15.45). Catalysed by 4-hydroxy-3-polyprenylbenzoate 5-hydroxylase / 2-methoxy-6-polyprenylphenol 4-hydroxylase: COQ6 (103671276).
Step 3: 3,4-Dihydroxy-5-polyprenylbenzoate <=> 3-Methoxy-4-hydroxy-5-polyprenylbenzoate. 3,4-Dihydroxy-5-polyprenylbenzoate + S-Adenosyl-L-methionine <=> 3-Methoxy-4-hydroxy-5-polyprenylbenzoate + S-Adenosyl-L-homocysteine (R08771, EC 2.1.1.114). Catalysed by polyprenyldihydroxybenzoate methyltransferase / 3-demethylubiquinol 3-O-methyltransferase: COQ3 (103675878).
Step 4: 3-Methoxy-4-hydroxy-5-polyprenylbenzoate <=> 2-Polyprenyl-6-methoxyphenol. 3-Methoxy-4-hydroxy-5-polyprenylbenzoate <=> 2-Polyprenyl-6-methoxyphenol + CO2 (R08772, EC 4.1.1.130). Catalysed by 4-hydroxy-3-methoxy-5-polyprenylbenzoate decarboxylase: COQ4 (103670285).
Step 5: 2-Polyprenyl-6-methoxyphenol <=> 2-Methoxy-6-all-trans-polyprenyl-1,4-benzoquinol. 2-Polyprenyl-6-methoxyphenol + 2 Reduced [2Fe-2S] ferredoxin + Oxygen + 2 H+ <=> 2-Methoxy-6-all-trans-polyprenyl-1,4-benzoquinol + 2 Oxidized [2Fe-2S] ferredoxin + H2O (R13426, EC 1.14.15.46). Catalysed by 4-hydroxy-3-polyprenylbenzoate 5-hydroxylase / 2-methoxy-6-polyprenylphenol 4-hydroxylase: COQ6.
Step 6: 2-Methoxy-6-all-trans-polyprenyl-1,4-benzoquinol <=> 5-Methoxy-2-methyl-3-(all-trans-polyprenyl)benzene-1,4-diol. S-Adenosyl-L-methionine + 2-Methoxy-6-all-trans-polyprenyl-1,4-benzoquinol <=> S-Adenosyl-L-homocysteine + 5-Methoxy-2-methyl-3-(all-trans-polyprenyl)benzene-1,4-diol (R09737, EC 2.1.1.201). Catalysed by 2-methoxy-6-polyprenyl-1,4-benzoquinol methylase: COQ5 (103678322).
Step 7: 5-Methoxy-2-methyl-3-(all-trans-polyprenyl)benzene-1,4-diol => 2-Polyprenyl-3-methyl-6-methoxy-1,4-benzoquinone. Reaction R13456. No gene is listed for this step.
Step 8: 2-Polyprenyl-3-methyl-6-methoxy-1,4-benzoquinone <=> 2-Polyprenyl-3-methyl-5-hydroxy-6-methoxy-1,4-benzoquinone. 2-Polyprenyl-3-methyl-6-methoxy-1,4-benzoquinone + NADH + Oxygen <=> 2-Polyprenyl-3-methyl-5-hydroxy-6-methoxy-1,4-benzoquinone + NAD+ + H2O (R13408, EC 1.14.13.253). Catalysed by 3-demethoxyubiquinone 3-hydroxylase (NADH): COQ7 (103668644).
Step 9: 2-Polyprenyl-3-methyl-5-hydroxy-6-methoxy-1,4-benzoquinone <=> Ubiquinone. 2-Polyprenyl-3-methyl-5-hydroxy-6-methoxy-1,4-benzoquinone + S-Adenosyl-L-methionine <=> Ubiquinone + S-Adenosyl-L-homocysteine (R08781, EC 2.1.1.64). Catalysed by polyprenyldihydroxybenzoate methyltransferase / 3-demethylubiquinol 3-O-methyltransferase: COQ3.

## Ascorbate biosynthesis, animals, glucose-1P => ascorbate (module M00129, complete in this genome)
Step 1: D-Glucose 1-phosphate <=> UDP-glucose. UTP + D-Glucose 1-phosphate <=> Diphosphate + UDP-glucose (R00289, EC 2.7.7.9). Catalysed by UTP--glucose-1-phosphate uridylyltransferase: UGP2 (103671318).
Step 2: UDP-glucose <=> UDP-glucuronate. Reaction R00286 (UGDH), as in step 1 of module M00014.
Step 3: UDP-glucuronate <=> beta-D-Glucuronoside. Reaction R01383 (UGT2B4, 103656322, 103656324, 103662655, 103679183), as in step 2 of module M00014.
Step 4: beta-D-Glucuronoside <=> D-Glucuronate. Reaction R01478 (GUSB, KL), as in step 3 of module M00014.
Step 5: D-Glucuronate <=> L-Gulonate. Reaction R01481 (AKR1A1), as in step 4 of module M00014.
Step 6: L-Gulonate <=> L-Gulono-1,4-lactone. L-Gulono-1,4-lactone + H2O <=> L-Gulonate (R02933, EC 3.1.1.17). Catalysed by gluconolactonase: RGN (103664924).
Step 7: L-Gulono-1,4-lactone => Ascorbate. L-Gulono-1,4-lactone + Oxygen <=> L-xylo-Hexulonolactone + Hydrogen peroxide (R03184, EC 1.1.3.8). Catalysed by L-gulonolactone oxidase: 103675989. Then: Ascorbate <=> L-xylo-Hexulonolactone (R00647). Non-enzymatic. Alternatively: L-Gulono-1,4-lactone + Oxygen <=> Ascorbate + Hydrogen peroxide (R10053, EC 1.1.3.8). Catalysed by L-gulonolactone oxidase: 103675989.

## Tryptophan metabolism, tryptophan => kynurenine => 2-aminomuconate (module M00038, complete in this genome)
Step 1: L-Tryptophan <=> L-Formylkynurenine. Reaction R00678 (TDO2, IDO2, IDO1), as in step 1 of module M00912.
Step 2: L-Formylkynurenine <=> L-Kynurenine. Reaction R01959 (AFMID), as in step 2 of module M00912.
Step 3: L-Kynurenine <=> 3-Hydroxy-L-kynurenine. Reaction R01960 (KMO), as in step 3 of module M00912.
Step 4: 3-Hydroxy-L-kynurenine <=> 3-Hydroxyanthranilate. Reaction R02668 (KYNU), as in step 4 of module M00912.
Step 5: 3-Hydroxyanthranilate <=> 2-Amino-3-carboxymuconate semialdehyde. Reaction R02665 (HAAO), as in step 5 of module M00912.
Step 6: 2-Amino-3-carboxymuconate semialdehyde <=> 2-Aminomuconate semialdehyde. 2-Amino-3-carboxymuconate semialdehyde <=> 2-Aminomuconate semialdehyde + CO2 (R04323, EC 4.1.1.45). Catalysed by aminocarboxymuconate-semialdehyde decarboxylase: ACMSD (103667664).
